Pyruvate metabolism in Enterococcus faecalis CH116
Subsystem of AGORA2 Enterococcus faecalis CH116, a genome-scale metabolic model of Enterococcus faecalis CH116, version 2.01. It holds 17 reactions and 22 genes.

1. acetaldehyde dehydrogenase (acetylating), EC 1.2.1.10
   Acetaldehyde + CoA + NAD+ <-> Acetyl-CoA + H+ + NADH  (cytosol)
   Genes: UMC_RS11640 or UMC_RS08370

2. Acetyl-CoA:carbon-dioxide ligase (ADP-forming), EC 6.4.1.2
   Acetyl-CoA + Carboxybiotin-carboxyl-carrier protein -> Holocarboxylase (biotin covalent bound to Lys residue of apoC) + Malonyl-CoA  (cytosol)
   Genes: UMC_RS17405 and UMC_RS17410

3. Pyruvate-flavodoxin oxidoreductase (EC 1.2.7.-), EC 1.2.7.1
   Acetyl-CoA + CO2 + Reduced ferredoxin <-> CoA + Oxidized ferredoxin + H+ + Pyruvate  (cytosol)
   Genes: UMC_RS13820 or UMC_RS15275

4. pyruvate formate lyase, EC 2.3.1.54
   CoA + Pyruvate -> Acetyl-CoA + Formate  (cytosol)
   Genes: UMC_RS11585 or UMC_RS11580

5. phosphotransacetylase, EC 2.3.1.8
   Acetyl-CoA + phosphate <-> Acetyl phosphate + CoA  (cytosol)
   Genes: UMC_RS08615

6. acetate kinase, EC 2.7.2.1
   Acetate + ATP <-> Acetyl phosphate + ADP  (cytosol)
   Genes: UMC_RS13250

7. alcohol dehydrogenase (glycerol), EC 1.1.1.1
   D-Glyceraldehyde + H+ + NADH <-> Glycerol + NAD+  (cytosol)
   Genes: UMC_RS08370 or UMC_RS11685

8. alcohol dehydrogenase (butanol), EC 1.1.1.-
   butanol + NAD+ <-> Butanal + H+ + NADH  (cytosol)
   Genes: UMC_RS04790 and unknown gene

9. Dihydroxyacetone phosphotransferase, EC 2.7.1.121
   glycerone + Phosphoenolpyruvate -> Dihydroxyacetone phosphate + Pyruvate  (cytosol)
   Genes: UMC_RS10685 or UMC_RS10685 or UMC_RS10695 or UMC_RS10690

10. Methylglyoxal Synthase, EC 4.2.3.3
   Dihydroxyacetone phosphate -> methylglyoxal + phosphate  (cytosol)
   Genes: UMC_RS08565

11. Lactoylglutathione Lyase, EC 4.4.1.5
   Reduced glutathione + methylglyoxal -> (R)-S-lactoylglutathionate(1-)  (cytosol)
   Genes: UMC_RS09645

12. Hydroxyacylglutathione Hydrolase, EC 3.1.2.6
   H2O + (R)-S-lactoylglutathionate(1-) -> Reduced glutathione + H+ + D-lactate  (cytosol)
   Genes: UMC_RS14835

13. Lactaldehyde Dehydrogenase, EC 1.2.1.22
   H2O + (S)-lactaldehyde + NAD+ -> 2 H+ + L-lactate + NADH  (cytosol)
   Genes: UMC_RS05075

14. L-Lactate dehydrogenase, irreversible
   2 Ferricytochrome c + L-lactate -> 2 Ferrocytochrome C + 2 H+ + Pyruvate  (cytosol)
   Genes: UMC_RS05080 or UMC_RS07170

15. L-Lactate dehydrogenase (ubiquinone), EC 1.1.2.3
   L-lactate + Ubiquinone-8 -> Pyruvate + Ubiquinol-8  (cytosol)
   Genes: UMC_RS05080 or UMC_RS07170

16. L-Lactate dehydrogenase (menaquinone), EC 1.1.2.3
   L-lactate + Menaquinone 8 -> Menaquinol 8 + Pyruvate  (cytosol)
   Genes: UMC_RS07170 or UMC_RS05080

17. Malic Enzyme (NADP), EC 1.1.1.40
   L-malate + NADP+ -> CO2 + NADPH + Pyruvate  (cytosol)
   Genes: UMC_RS09970